One subsystem of AGORA2 Rahnella aquatilis HX2, a genome-scale metabolic model of Rahnella aquatilis HX2, version 2.01: 22 reactions and 19 genes.

1. Amylomaltase (maltotriose), EC 2.4.1.25
   Maltose + maltotriose → D-glucose + Maltotetraose  (cytosol)
   Genes: Q7S_RS02680 or Q7S_RS01110

2. beta-glucosidase (methyl-alpha-D-glucoside), EC 3.2.1.21
   H2O + alpha-Methyl-D-glucoside ⇌ D-glucose + methanol  (cytosol)
   Genes: Q7S_RS00960 or Q7S_RS03875

3. beta-glucosidase, EC 3.2.1.21
   H2O + beta-Methylglucoside ⇌ D-glucose + methanol  (cytosol)
   Genes: Q7S_RS03875 or Q7S_RS00960

4. Maltose phosphorylase, EC 2.4.1.8
   Maltose + phosphate ⇌ beta D-Glucose 1-phosphate + D-glucose  (cytosol)
   Genes: Q7S_RS19725 and Q7S_RS19725

5. alpha,alpha-Trehalose:orthophosphate beta-D-glucosyltransferase, EC 2.4.1.64
   phosphate + Trehalose ⇌ beta D-Glucose 1-phosphate + D-glucose  (cytosol)
   Genes: Q7S_RS19725 and Q7S_RS19725

6. Amylomaltase (maltotetraose), EC 2.4.1.25
   Maltose + Maltotetraose → D-glucose + maltopentaose  (cytosol)
   Genes: Q7S_RS01110 or Q7S_RS02680

7. Amylomaltase (maltopentaose), EC 2.4.1.25
   Maltose + maltopentaose → D-glucose + Maltohexaose  (cytosol)
   Genes: Q7S_RS01110 or Q7S_RS02680

8. Amylomaltase (maltohexaose), EC 2.4.1.25
   Maltose + Maltohexaose → D-glucose + maltoheptaose  (cytosol)
   Genes: Q7S_RS01110 or Q7S_RS02680

9. Maltodextrin phosphorylase (maltoheptaose), EC 2.4.1.1
   maltoheptaose + phosphate ⇌ D-Glucose 1-phosphate + Maltohexaose  (cytosol)
   Genes: Q7S_RS01105 or Q7S_RS02675

10. Maltodextrin phosphorylase (maltopentaose), EC 2.4.1.1
   maltopentaose + phosphate ⇌ D-Glucose 1-phosphate + Maltotetraose  (cytosol)
   Genes: Q7S_RS02675 or Q7S_RS01105

11. Maltodextrin phosphorylase (maltohexaose), EC 2.4.1.1
   Maltohexaose + phosphate ⇌ D-Glucose 1-phosphate + maltopentaose  (cytosol)
   Genes: Q7S_RS02675 or Q7S_RS01105

12. 1,4-beta-D-Glucan glucohydrolase, EC 3.2.1.21
   cellobiose + H2O → 2 D-glucose  (cytosol)
   Genes: Q7S_RS03875 or Q7S_RS00960

13. beta-fructofuranosidase, EC 3.2.1.26
   H2O + Sucrose 6-phosphate → D-Fructose + D-Glucose 6-phosphate  (cytosol)
   Genes: Q7S_RS07830 or Q7S_RS25640

14. alpha,alpha-trehalose-phosphate synthase (UDP-forming), EC 2.4.1.15
   D-Glucose 6-phosphate + UDPglucose → H+ + alpha,alpha-Trehalose 6-phosphate + UDP  (cytosol)
   Genes: Q7S_RS22555

15. trehalose-6-phosphate hydrolase, EC 3.2.1.93
   H2O + alpha,alpha-Trehalose 6-phosphate → D-Glucose 6-phosphate + D-glucose  (cytosol)
   Genes: Q7S_RS21315 or Q7S_RS02600

16. trehalose-phosphatase, EC 3.1.3.12
   H2O + alpha,alpha-Trehalose 6-phosphate → phosphate + Trehalose  (cytosol)
   Genes: Q7S_RS22560

17. Alpha, Alpha-Trehalase, EC 3.2.1.28
   H2O + Trehalose → 2 D-glucose  (cytosol)
   Genes: Q7S_RS22550

18. glycogen synthase (ADPGlc), EC 2.4.1.21
   ADP alpha-D-glucoside(2-) → ADP + Glycogen + H+  (cytosol)
   Genes: Q7S_RS01020

19. glycogen phosphorylase
   Glycogen + phosphate → D-Glucose 1-phosphate  (cytosol)
   Genes: (Q7S_RS02675 or Q7S_RS01105) or Q7S_RS01025

20. Alpha-Glucosidase, EC 3.2.1.20
   H2O + Maltose → 2 D-glucose  (cytosol)
   Genes: Q7S_RS05080 or Q7S_RS13235

21. maltose-6-phosphate hydrolase, EC 3.2.1.122
   H2O + Maltose 6-phosphate → D-Glucose 6-phosphate + D-glucose  (cytosol)

22. maltose O-acetyltransferase, EC 2.3.1.79
   Acetyl-CoA + Maltose ⇌ Acetyl-maltose + CoA  (cytosol)
   Genes: Q7S_RS16180

Subsystem: Starch and sucrose metabolism